KBase model GCF_000018885.1: Terpenoid backbone biosynthesis
Organism: Renibacterium salmoninarum ATCC 33209
12 reactions and 7 genes.
The model file names no subsystems; reactions are grouped by the subsystem or pathway that their identifiers have in BiGG, VMH, KEGG or MetaCyc, so a group may be only a fragment of its pathway.

1. dimethyallyl diphosphate:NADP+ oxidoreductase, EC 1.17.1.2
   NADPH + H+ + 1-Hydroxy-2-methyl-2-butenyl 4-diphosphate -> H2O + NADP + DMAPP  (cytosol)
   Genes: RSAL33209_RS04985

2. Dimethylallyl-diphosphate:isopentenyl-diphosphate, EC 2.5.1.1
   Isopentenyldiphosphate + DMAPP -> PPi + H+ + Geranyldiphosphate  (cytosol)
   Genes: RSAL33209_RS11110

3. Geranyl-diphosphate:isopentenyl-diphosphate geranyltrans-transferase, EC 2.5.1.10
   Isopentenyldiphosphate + Geranyldiphosphate -> PPi + H+ + Farnesyldiphosphate  (cytosol)
   Genes: RSAL33209_RS11665 or RSAL33209_RS11110

4. trans,trans-Farnesyl-diphosphate:isopentenyl-diphosphate farnesyltranstransferase, EC 2.5.1.29
   Isopentenyldiphosphate + Farnesyldiphosphate -> PPi + H+ + Geranylgeranyl diphosphate  (cytosol)
   Genes: RSAL33209_RS11665 or RSAL33209_RS11110

5. Undecaprenyl diphosphate synthase, EC 2.5.1.31
   8 Isopentenyldiphosphate + Farnesyldiphosphate -> 8 PPi + 8 H+ + Bactoprenyl diphosphate  (cytosol)

6. 1-Deoxy-D-xylulose-5-phosphate isomeroreductase, EC 1.1.1.267
   NADP + 2-C-methyl-D-erythritol4-phosphate <-> NADPH + H+ + 1-deoxy-D-xylulose5-phosphate  (cytosol)
   Genes: RSAL33209_RS02670

7. 1-hydroxy-2-methyl-2-(E)-butenyl 4-diphosphate reductase (dmpp), EC 1.17.1.2
   NADH + H+ + 1-Hydroxy-2-methyl-2-butenyl 4-diphosphate -> H2O + NAD + DMAPP  (cytosol)
   Genes: RSAL33209_RS04985

8. isopentenyl-diphosphate:NAD+ oxidoreductase, EC 1.17.1.2
   NADH + H+ + 1-Hydroxy-2-methyl-2-butenyl 4-diphosphate -> H2O + NAD + Isopentenyldiphosphate  (cytosol)
   Genes: RSAL33209_RS04985

9. CTP: 2-C-Methyl-D-erythritol 4-phosphate cytidylyltransferase, EC 2.7.7.60
   CTP + 2-C-methyl-D-erythritol4-phosphate <-> PPi + 4--cytidine5-diphospho-2-C-methyl-D-erythritol  (cytosol)
   Genes: RSAL33209_RS01720

10. ATP:4-(Cytidine 5'-diphospho)-2-C-methyl-D-erythritol 2-phosphotransferase, EC 2.7.1.148
   ATP + 4--cytidine5-diphospho-2-C-methyl-D-erythritol <-> ADP + H+ + 2-phospho-4--cytidine5-diphospho-2-C-methyl-D-erythritol  (cytosol)
   Genes: RSAL33209_RS13175

11. 2-Phospho-4-(cytidine 5'-diphospho)-2-C-methyl-D-erythritol CMP-lyase (cyclizing), EC 4.6.1.12
   2-phospho-4--cytidine5-diphospho-2-C-methyl-D-erythritol <-> CMP + 2-C-methyl-D-erythritol2-4-cyclodiphosphate  (cytosol)
   Genes: RSAL33209_RS01725

12. isopentenyl-diphosphate:NAD(P)+ oxidoreductase, EC 1.17.1.2
   NADPH + H+ + 1-Hydroxy-2-methyl-2-butenyl 4-diphosphate -> H2O + NADP + Isopentenyldiphosphate  (cytosol)
   Genes: RSAL33209_RS04985